# Cardiolipin Biosynthesis CL(18:1(11Z)/18:1(9Z)/22:6(4Z,7Z,10Z,13Z,16Z,19Z)/18:0) (SMP0028664, PW029541)

Organism: Homo sapiens
Category: Metabolite Pathway / Metabolic

## Summary
Cardiolipin (CL) is an important component of the inner mitochondrial membrane where it constitutes about 20% of the total lipid composition. It is essential for the optimal function of numerous enzymes that are involved in mitochondrial energy metabolism. (Wikipedia) Cardiolipin biosynthesis occurs mainly in the mitochondria, but there also exists an alternative synthesis route for CDP-diacylglycerol that takes place in the endoplasmic reticulum. This second route may supplement this pathway. All membrane-localized enzymes are coloured dark green in the image. First, dihydroxyacetone phosphate (or glycerone phosphate) from glycolysis is used by the cytosolic enzyme glycerol-3-phosphate dehydrogenase [NAD(+)] to synthesize sn-glycerol 3-phosphate. Second, the mitochondrial outer membrane enzyme glycerol-3-phosphate acyltransferase esterifies an acyl-group to the sn-1 position of sn-glycerol 3-phosphate to form 1-acyl-sn-glycerol 3-phosphate (lysophosphatidic acid or LPA). Third, the enzyme 1-acyl-sn-glycerol-3-phosphate acyltransferase converts LPA into phosphatidic acid (PA or 1,2-diacyl-sn-glycerol 3-phosphate) by esterifying an acyl-group to the sn-2 position of the glycerol backbone. PA is then transferred to the inner mitochondrial membrane to continue cardiolipin synthesis. Fourth, magnesium-dependent phosphatidate cytidylyltransferase catalyzes the conversion of PA into CDP-diacylglycerol. Fifth, CDP-diacylglycerol--glycerol-3-phosphate 3-phosphatidyltransferase synthesizes phosphatidylglycerophosphate (PGP). Sixth, phosphatidylglycerophosphatase and protein-tyrosine phosphatase dephosphorylates PGP to form phosphatidylglycerol (PG). Last, cardiolipin synthase catalyzes the synthesis of cardiolipin by transferring a phosphatidyl group from a second CDP-diacylglycerol to PG. It requires a divalent metal cation cofactor.

## Reactions and transport
1. NADH + Dihydroxyacetone phosphate + Hydrogen Ion => NAD + Glycerol 3-phosphate; enzyme: Glycerol-3-phosphate dehydrogenase [NAD(+)], cytoplasmic (GPD1)
2. Glycerol 3-phosphate + cis-Vaccenoyl-CoA => Coenzyme A + LPA(18:1(11Z)/0:0); enzyme: Glycerol-3-phosphate acyltransferase 1, mitochondrial (GPAM)
3. Oleoyl-CoA + LPA(18:1(11Z)/0:0) => Coenzyme A + PA(18:1(11Z)/18:1(9Z)); enzyme: 1-acyl-sn-glycerol-3-phosphate acyltransferase epsilon (AGPAT5)
4. Cytidine triphosphate + PA(18:1(11Z)/18:1(9Z)) => CDP-DG(18:1(11Z)/18:1(9Z)) + Pyrophosphate; enzyme: Phosphatidate cytidylyltransferase 2 (CDS2); EC 2.7.7.41
5. CDP-DG(18:1(11Z)/18:1(9Z)) + Glycerol 3-phosphate => Cytidine monophosphate + PGP(18:1(11Z)/18:1(9Z)); enzyme: CDP-diacylglycerol--glycerol-3-phosphate 3-phosphatidyltransferase, mitochondrial (PGS1); EC 2.7.8.5
6. PGP(18:1(11Z)/18:1(9Z)) + Water => PG(18:1(11Z)/18:1(9Z)) + Phosphate; enzyme: Phosphatidylglycerophosphatase and protein-tyrosine phosphatase 1 (PTPMT1)
7. PG(18:1(11Z)/18:1(9Z)) + CDP-DG(22:6(4Z,7Z,10Z,13Z,16Z,19Z)/18:0) => Cytidine monophosphate + CL(18:1(11Z)/18:1(9Z)/22:6(4Z,7Z,10Z,13Z,16Z,19Z)/18:0); enzyme: Cardiolipin synthase (CRLS1)

## Linked pathways
Glycolysis via Dihydroxyacetone phosphate

## Proteins
Phosphatidate cytidylyltransferase 2 (CDS2, O95674); Cardiolipin synthase (CRLS1, Q9UJA2); CDP-diacylglycerol--glycerol-3-phosphate 3-phosphatidyltransferase, mitochondrial (PGS1, Q32NB8); Glycerol-3-phosphate acyltransferase 1, mitochondrial (GPAM, Q9HCL2); Glycerol-3-phosphate dehydrogenase [NAD(+)], cytoplasmic (GPD1, P21695); Phosphatidylglycerophosphatase and protein-tyrosine phosphatase 1 (PTPMT1, Q8WUK0); 1-acyl-sn-glycerol-3-phosphate acyltransferase epsilon (AGPAT5, Q9NUQ2)

## Metabolites
CDP-DG(18:1(11Z)/18:1(9Z)); CDP-DG(22:6(4Z,7Z,10Z,13Z,16Z,19Z)/18:0); CL(18:1(11Z)/18:1(9Z)/22:6(4Z,7Z,10Z,13Z,16Z,19Z)/18:0); Coenzyme A; Cytidine monophosphate; Cytidine triphosphate; Dihydroxyacetone phosphate; Glycerol 3-phosphate; Hydrogen Ion; LPA(18:1(11Z)/0:0); NAD; NADH; Oleoyl-CoA; PA(18:1(11Z)/18:1(9Z)); PG(18:1(11Z)/18:1(9Z)); PGP(18:1(11Z)/18:1(9Z)); Phosphate; Pyrophosphate; Water; cis-Vaccenoyl-CoA

## References
PMID 16678169, PMID 21173190, PMID 22409430, PMID 18238778, PMID 16460752, PMID 24549054, PMID 7772607, PMID 14702039, PMID 17974005